BUTANOATE METABOLISM in an organism or community that the file does not name
Subsystem of reduced_model_ZeLa_P6_Bio144 (LewisLabUCSD/iCHO3K), a genome-scale metabolic model of an organism or community that the file does not name. It holds 5 reactions and 10 genes.

- flavin adenine dinucleotide oxidized + butanoyl-coa => flavin adenine dinucleotide reduced + crotonoyl-coa in the mitochondrion. Butanoyl-CoA:oxygen 2-oxidoreductase (EC 1.3.3.6, 1.3.8.1, 1.3.8.7), encoded by Acads or Acadm or Acadsb or Acad11 or Acad9.
- h2o + crotonoyl-coa <=> (r)-3-hydroxybutanoyl-coa(4-) in the mitochondrion. 3-hydroxybutyryl-CoA dehydratase, mitochondrial (EC 4.2.1.55), encoded by Echdc2.
- nicotinamide adenine dinucleotide + (r)-3-hydroxybutanoate <=> proton + nicotinamide adenine dinucleotide - reduced + acetoacetate in the mitochondrion. (R)-3-Hydroxybutanoate:NAD+ oxidoreductase (EC 1.1.1.30), encoded by Bdh1 or Bdh1.
- flavin adenine dinucleotide oxidized + 2-hydroxyglutarate => 2-oxoglutarate + flavin adenine dinucleotide reduced in the mitochondrion. 2-Hydroxyglutarate:(acceptor) 2-oxidoreductase (EC 1.1.99.2), encoded by L2hgdh or D2hgdh.
- proton + nicotinamide adenine dinucleotide - reduced + 2-oxoglutarate => nicotinamide adenine dinucleotide + 2-hydroxyglutarate in the cytosol. HMR_0719, encoded by Phgdh.

Genes: Acads, Acadm, Acadsb, Acad11, Acad9, Echdc2, Bdh1, L2hgdh, D2hgdh, Phgdh